Reactions with no subsystem in Salmonella enterica subsp enterica serovar Newport str CVM 35188
Subsystem of AGORA2 Salmonella enterica subsp enterica serovar Newport str CVM 35188, a genome-scale metabolic model of Salmonella enterica subsp enterica serovar Newport str CVM 35188, version 2.01. It holds 32 reactions and 22 genes.

1. ATP synthase (four protons for one ATP), periplasmatic
   ADP [cytosol] + 4 H+ [periplasm] + phosphate [cytosol] => ATP [cytosol] + H2O [cytosol] + 3 H+ [cytosol]

2. cytochrome oxidase bd (ubiquinol-8: 2 protons), periplasmatic
   2 H+ [cytosol] + 0.5 O2 [cytosol] + Ubiquinol-8 [cytosol] => H2O [cytosol] + 2 H+ [periplasm] + Ubiquinone-8 [cytosol]

3. formate dehydrogenase (quinone-8: 2 protons), periplasmatic
   Formate [cytosol] + 3 H+ [cytosol] + Ubiquinone-8 [cytosol] => CO2 [cytosol] + 2 H+ [periplasm] + Ubiquinol-8 [cytosol]

4. Fe2 NAD oxidoreductase
   2 Fe2+ + H+ + NAD+ <=> 2 Fe3+ + NADH  (cytosol)
   Genes: SEEN188_RS34070
   MetaNetX MNXR7459

5. bio1
   0.0079397 10-Formyltetrahydrofolate + 0.0079397 2-Demethylmenaquinone 8 + 0.0079397 5-Methyltetrahydrofolate + 0.0079397 acyl carrier protein + 0.0018061 Peptidoglycan polymer (n subunits) + 0.0079397 Adenosylcobalamin + 0.26756 L-alanine + 0.0079397 S-Adenosyl-L-methionine + 0.1934 L-arginine + 0.14833 L-asparagine + 0.14833 L-aspartate + 41.2914 ATP + 0.0079397 calcium(2+) + 0.0079397 Chloride + 0.0085871 cardiolipin (tetraoctadecanoyl, n-C18:0) + 0.0085871 cardiolipin (14-methyl-hexadecanoyl, anteiso-C17) + 0.0085871 cardiolipin (15-methyl-hexadecanoyl, iso-C17) + 0.0079397 CoA + 0.0079397 Co2+ + 0.025039 core oligosaccharide lipid A + 0.026124 CTP + 0.0079397 Cu2+ + 0.056954 L-cysteine + 0.012872 dATP + 0.014001 dCTP + 0.014001 dGTP + DNA replication + 0.02504 dTDP-L-rhamnose + 0.012872 dTTP + 0.0079397 FAD + 0.0079397 Fe2+ + 0.0079397 Fe3+ + 0.261 L-glutamine + 0.261 L-glutamate + 0.40933 Glycine + 0.0079397 Reduced glutathione + 0.042403 GTP + 41.257 H+ + 0.081948 L-histidine + 0.27043 L-isoleucine + 0.0079397 potassium + 0.02504 KDO(2)-lipid IV(A) with laurate + 0.34746 L-leucine + 0.3237 L-lysine + 0.1135 L-methionine + 0.0079397 magnesium + 0.0079397 Mn2+ + 0.0079397 Menaquinone 8 + 0.0079397 NAD+ + 0.0079397 NADP+ + 0.0085871 phosphatidylethanolamine (dioctadecanoyl, n-C18:0) + 0.0085871 Phosphatidylethanolamine (14-methyl-hexadecanoyl, anteiso-C17) + 0.0085871 Phosphatidylethanolamine (15-methyl-hexadecanoyl, iso-C17) + 0.0085871 Phosphatidylglycerol (dioctadecanoyl, n-C18:0) + 0.0085871 Phosphatidylglycerol (14-methyl-hexadecanoyl, anteiso-C17) + 0.0085871 Phosphatidylglycerol (15-methyl-hexadecanoyl, iso-C17) + 0.17619 L-phenylalanine + 0.0079397 Protoheme + 0.16103 L-proline + Protein biosynthesis + 0.0079397 Putrescine + 0.0079397 Pyridoxal 5-phosphate + 0.0079397 Ubiquinone-8 + 0.0079397 Riboflavin + RNA transcription + 0.21675 L-serine + 0.0079397 Siroheme + 0.0079397 sulfate + 0.0079397 Spermidine + 0.0079397 5,6,7,8-Tetrahydrofolate + 0.0079397 Thiamine diphosphate + 0.18684 L-threonine + 0.054496 L-tryptophan + 0.11104 L-tyrosine + 0.0018061 Undecaprenyl diphosphate + 0.028225 UTP + 0.30772 L-valine + 0.0079397 Zinc => 0.0072242 Peptidoglycan polymer (n-1 subunits) + 41.257 ADP + 0.0079397 apoprotein + Produced biomass + 0.0079397 Cobinamide + 0.0079397 5,6-Dimethylbenzimidazole + 45.354 H2O + 41.2491 phosphate + 0.18489 Diphosphate  (cytosol)

6. flavin reductase (NAD), EC 1.5.1.36, 1.5.1.41
   H+ + NADH + Riboflavin => NAD+ + Reduced riboflavin  (cytosol)
   Genes: SEEN188_RS38995
   MetaNetX MNXR82867

7. frdo, EC 1.18.1.2
   Reduced ferredoxin + NADP+ => Oxidized ferredoxin + H+ + NADPH  (cytosol)
   Genes: WP_000796303.1 or SEEN188_RS32360

8. hydrogenase (ubiquinone-8: 2 protons), periplasmatic
   Hydrogen [cytosol] + 2 H+ [cytosol] + Ubiquinone-8 [cytosol] => 2 H+ [periplasm] + Ubiquinol-8 [cytosol]

9. NADH dehydrogenase (ubiquinone-8 ), EC 1.6.5.3
   H+ + NADH + Ubiquinone-8 => NAD+ + Ubiquinol-8  (cytosol)
   Genes: SEEN188_RS35050 or WP_000211053.1
   MetaNetX MNXR83430

10. NADH dehydrogenase (ubiquinone-8 & 3.5 protons), periplasmatic
   4.5 H+ [cytosol] + NADH [cytosol] + Ubiquinone-8 [cytosol] => 3.5 H+ [periplasm] + NAD+ [cytosol] + Ubiquinol-8 [cytosol]

11. Nitrate reductase (Ubiquinol-8), periplasmatic
   2 H+ [cytosol] + Nitrate [cytosol] + Ubiquinol-8 [cytosol] => H2O [cytosol] + 2 H+ [periplasm] + Nitrite [cytosol] + Ubiquinone-8 [cytosol]

12. Cytochrome c nitrite reductase, EC 1.7.2.2
   6 Ferricytochrome c + 2 H2O + Ammonium <=> 6 Ferrocytochrome C + 8 H+ + Nitrite  (cytosol)
   Genes: SEEN188_RS45135
   MetaNetX MNXR93873

13. Respiratory nitrate reductase, periplasmic (Ubiquinol), periplasmatic
   Nitrate [periplasm] + Ubiquinol-8 [cytosol] => H2O [periplasm] + Nitrite [periplasm] + Ubiquinone-8 [cytosol]

14. Ammonia-forming cytochrome c nitrite reductase, periplasmic (Menaquinol), periplasmatic
   2 H+ [periplasm] + 3 Menaquinol 8 [cytosol] + Nitrite [periplasm] => 2 H2O [periplasm] + 3 Menaquinone 8 [cytosol] + Ammonium [periplasm]

15. Hydrogenase (menaquinone8: 2 protons), periplasmatic
   Hydrogen [cytosol] + 2 H+ [cytosol] + Menaquinone 8 [cytosol] => 2 H+ [periplasm] + Menaquinol 8 [cytosol]

16. Cytochrome oxidase, proton pump (Menaquinol), periplasmatic
   4 H+ [cytosol] + Menaquinol 8 [cytosol] + 0.5 O2 [cytosol] => H2O [cytosol] + 4 H+ [periplasm] + Menaquinone 8 [cytosol]

17. NADH dehydrogenase (menaquinone-8 & 0 protons), EC 1.6.5.3
   H+ + Menaquinone 8 + NADH => Menaquinol 8 + NAD+  (cytosol)
   Genes: SEEN188_RS35050 or WP_000211053.1
   MetaNetX MNXR83428

18. cytochrome oxidase bd (menaquinol-8: 2 protons), periplasmatic
   2 H+ [cytosol] + Menaquinol 8 [cytosol] + 0.5 O2 [cytosol] => H2O [cytosol] + 2 H+ [periplasm] + Menaquinone 8 [cytosol]

19. Dimethyl sulfoxide reductase (Menaquinol 8), EC 1.8.5.3
   Dimethyl sulfoxide + Menaquinol 8 => Dimethyl sulfide + H2O + Menaquinone 8  (cytosol)
   Genes: (SEEN188_RS40175 or SEEN188_RS45000) and (SEEN188_RS30005 or SEEN188_RS40170 or SEEN188_RS45005) and (SEEN188_RS40180 or SEEN188_RS44995 or SEEN188_RS29995)
   MetaNetX MNXR26703

20. Dimethyl sulfoxide reductase (Menaquinol), periplasmatic
   Dimethyl sulfoxide [periplasm] + Menaquinol 8 [cytosol] => Dimethyl sulfide [periplasm] + H2O [periplasm] + Menaquinone 8 [cytosol]

21. Nitrate reductase (Menaquinol-8), periplasmatic
   2 H+ [cytosol] + Menaquinol 8 [cytosol] + Nitrate [cytosol] => H2O [cytosol] + 2 H+ [periplasm] + Menaquinone 8 [cytosol] + Nitrite [cytosol]

22. Respiratory nitrate reductase, periplasmic (Menaquinol), periplasmatic
   Menaquinol 8 [cytosol] + Nitrate [periplasm] => H2O [periplasm] + Menaquinone 8 [cytosol] + Nitrite [periplasm]

23. Ammonia-forming cytochrome c nitrite reductase, periplasmic (Ubiquinol), periplasmatic
   2 H+ [periplasm] + Nitrite [periplasm] + 3 Ubiquinol-8 [cytosol] => 2 H2O [periplasm] + Ammonium [periplasm] + 3 Ubiquinone-8 [cytosol]

24. Trimethylamine N-oxide reductase (menaquinol 8), EC 1.6.6.9
   H+ + Menaquinol 8 + Trimethylamine N-oxide => H2O + Menaquinone 8 + trimethylamine  (cytosol)
   Genes: (SEEN188_RS30005 or SEEN188_RS45005 or SEEN188_RS40170) and (SEEN188_RS40175 or SEEN188_RS45000) and (SEEN188_RS44995 or SEEN188_RS40180 or SEEN188_RS29995)
   MetaNetX MNXR26708

25. Trimethylamine N-oxide reductase menaquinol 8 (extracellular) irreversible, periplasmatic
   H+ [periplasm] + Menaquinol 8 [cytosol] + Trimethylamine N-oxide [periplasm] => H2O [periplasm] + Menaquinone 8 [cytosol] + trimethylamine [periplasm]

26. Trimethylamine N-oxide reductase demethylmenaquinol 8 (extracellular), periplasmatic
   2-Demethylmenaquinol 8 [cytosol] + H+ [periplasm] + Trimethylamine N-oxide [periplasm] <=> 2-Demethylmenaquinone 8 [cytosol] + H2O [periplasm] + trimethylamine [periplasm]

27. Hydrogenase (Demethylmenaquinone-8: 2 protons), EC 1.12.99.6
   2-Demethylmenaquinone 8 + Hydrogen => 2-Demethylmenaquinol 8  (cytosol)
   Genes: (SEEN188_RS36635 or SEEN188_RS28855 or SEEN188_RS25755) and (SEEN188_RS36630 or SEEN188_RS28850 or SEEN188_RS25770)
   MetaNetX MNXR69268

28. Dimethyl sulfoxide reductase (Demethylmenaquinol 8), EC 1.8.5.3
   2-Demethylmenaquinol 8 + Dimethyl sulfoxide => 2-Demethylmenaquinone 8 + Dimethyl sulfide + H2O  (cytosol)
   Genes: (SEEN188_RS40180 or SEEN188_RS44995 or SEEN188_RS29995) and (SEEN188_RS30005 or SEEN188_RS40170 or SEEN188_RS45005) and (SEEN188_RS45000 or SEEN188_RS40175)
   MetaNetX MNXR26772

29. NADH dehydrogenase (demethylmenaquinone-8 & 0 protons), EC 1.6.5.3
   2-Demethylmenaquinone 8 + H+ + NADH => 2-Demethylmenaquinol 8 + NAD+  (cytosol)
   Genes: WP_000211053.1 or SEEN188_RS35050
   MetaNetX MNXR26765

30. Dimethyl sulfoxide reductase (2-demethylmenaquinone), periplasmatic
   2-Demethylmenaquinol 8 [cytosol] + Dimethyl sulfoxide [periplasm] => 2-Demethylmenaquinone 8 [cytosol] + Dimethyl sulfide [periplasm] + H2O [periplasm]

31. Trimethylamine N-oxide reductase (demethylmenaquinol 8), EC 1.6.6.9
   2-Demethylmenaquinol 8 + H+ + Trimethylamine N-oxide => 2-Demethylmenaquinone 8 + H2O + trimethylamine  (cytosol)
   Genes: (SEEN188_RS45000 or SEEN188_RS40175) and (SEEN188_RS45005 or SEEN188_RS40170 or SEEN188_RS30005) and (SEEN188_RS29995 or SEEN188_RS44995 or SEEN188_RS40180)
   MetaNetX MNXR26771

32. sn-glycerol 3-phosphate:quinone oxidoreductase
   Glycerol 3-phosphate + Chinone <=> Dihydroxyacetone phosphate + Hydroquinone  (cytosol)
   Genes: WP_000448178.1

Genes: SEEN188_RS40175, SEEN188_RS45000, SEEN188_RS30005, SEEN188_RS40170, SEEN188_RS45005, SEEN188_RS40180, SEEN188_RS44995, SEEN188_RS29995, SEEN188_RS34070, SEEN188_RS38995, WP_000796303.1, SEEN188_RS32360, SEEN188_RS36635, SEEN188_RS28855, SEEN188_RS25755, SEEN188_RS36630, SEEN188_RS28850, SEEN188_RS25770, SEEN188_RS35050, WP_000211053.1, SEEN188_RS45135, WP_000448178.1